One subsystem of iCN718 strain model 470.1579, a genome-scale metabolic model of Acinetobacter baumannii strain 470.1579: 18 reactions and 16 genes.

reaction | equation | compartment | EC | gene rule | PMID
L-aspartate oxidase | L-Aspartate + Fumarate → H+ + Iminoaspartate + Succinate | cytosol | 1.5.99 | ABAYE0935 | -
Quinolinate synthase | Dihydroxyacetone phosphate + Iminoaspartate → 2 H2O + Phosphate + Quinolinate | cytosol | 2.5.1.72 | ABAYE3104 | -
Nicotinate-nucleotide diphosphorylase (carboxylating) | 2 H+ + 5-Phospho-alpha-D-ribose 1-diphosphate + Quinolinate → CO2 + Nicotinate D-ribonucleotide + Diphosphate | cytosol | 2.4.2.19 | ABAYE3823 | -
5'-nucleotidase | H2O + Nicotinate D-ribonucleotide → Nicotinate D-ribonucleoside + Phosphate | cytosol | 3.1.3.-, 3.1.3.5 | ABAYE1047 or ABAYE1886 | -
NAPRTase (rev) | Nicotinate D-ribonucleotide + Diphosphate → H+ + Nicotinate + 5-Phospho-alpha-D-ribose 1-diphosphate | cytosol | 2.4.2.11 | ABAYE0102 | -
Nicotinate-nucleotide adenylyltransferase | ATP C10H12N5O13P3 + H+ + Nicotinate D-ribonucleotide → Deamino-NAD+ + Diphosphate | cytosol | 2.7.7.1, 2.7.7.18 | ABAYE0916 or ABAYE0916 | -
Nicotinate-mononucleotide adenylyltransferase | ATP C10H12N5O13P3 + Deamino-NAD+ + L-Glutamine + H2O → AMP C10H12N5O7P + L-Glutamate + H+ + NAD+ + Diphosphate | cytosol | 6.3.5.1 | ABAYE2955 | -
Deamino-NAD+ nucleotidohydrolase | Deamino-NAD+ + H2O ⇌ AMP C10H12N5O7P + 2 H+ + Nicotinate D-ribonucleotide | cytosol | 3.6.1.22, 3.6.1.9 | ABAYE2666 | -
L-aspartate oxidase | L-Aspartate + NAD+ ⇌ 2 H+ + Iminoaspartate + NADH | cytosol | 1.4.1.21 | ABAYE2838 | -
L-aspartate oxidase | L-Aspartate + NADP+ ⇌ 2 H+ + Iminoaspartate + NADPH | cytosol | 1.4.1.21 | ABAYE2838 | -
L-aspartate oxidase | L-Aspartate + O2 → Hydrogen peroxide + H+ + Iminoaspartate | cytosol | 1.4.3.16 | ABAYE0935 | -
Nicotinamidase | H2O + Nicotinamide → Nicotinate + Ammonium | cytosol | 3.5.1.19 | ABAYE0059 | -
NAD kinase | ATP C10H12N5O13P3 + NAD+ → ADP C10H12N5O10P2 + H+ + NADP+ | cytosol | 2.7.1.23 | ABAYE1199 | -
NAD(P) transhydrogenase | 2 H+ [extracellular space] + NADH [cytosol] + NADP+ [cytosol] → 2 H+ [cytosol] + NAD+ [cytosol] + NADPH [cytosol] | several | 1.6.1.1 | ABAYE1147 | -
NAD diphosphatase | H2O + NAD+ → AMP C10H12N5O7P + 2 H+ + NMN C11H14N2O8P | cytosol | 3.6.1.22, 3.6.1.9 | ABAYE2666 | -
Nicotinamide ribonucleotide phosphohydrolase | H2O + NMN C11H14N2O8P → Phosphate + N Ribosylnicotinamide C11H15N2O5 | cytosol | 3.1.3.-, 3.1.3.5 | ABAYE1047 or ABAYE1886 | -
Nicotinamide-nucleotide adenylyltransferase | ATP C10H12N5O13P3 + H+ + NMN C11H14N2O8P → NAD+ + Diphosphate | cytosol | 2.7.7.1, 2.7.7.18 | ABAYE0916 or ABAYE0916 | -
THD1 | NADH + NADP+ → H+ + NAD+ + NADPH | cytosol | - | ABAYE3191 and ABAYE3192 and ABAYE3193 | - Closed in the default model.

Genes: ABAYE0935, ABAYE3104, ABAYE3823, ABAYE1047, ABAYE1886, ABAYE0102, ABAYE0916, ABAYE2955, ABAYE0059, ABAYE1199, ABAYE1147, ABAYE2838, ABAYE2666, ABAYE3191, ABAYE3192, ABAYE3193

Subsystem: Nicotinate and nicotinamide metabolism